1308.1128 (emmamglass/ProbioticsAndWomensHealth): genome-scale metabolic model of Streptococcus thermophilus
File 1308.1128.sbml in the GitHub repository emmamglass/ProbioticsAndWomensHealth.

The model has 940 reactions, 1008 metabolites and 630 genes. Metabolites by compartment: cytosol 957, extracellular 51.
The model file names no subsystems; reactions are grouped by the subsystem or pathway that their identifiers have in BiGG, VMH, KEGG or MetaCyc, so a group may be only a fragment of its pathway.

Subsystems (reactions, genes):
- Reactions with no subsystem: 93, 90
- Purine metabolism: 75, 74
- Pyrimidine metabolism: 65, 63
- Exchange and demand reactions: 52, 0
- Transport: 43, 0
- Fatty acid biosynthesis: 37, 11
- Glycolysis / Gluconeogenesis: 27, 50
- Cysteine and methionine metabolism: 27, 34
- Metabolism of xenobiotics by cytochrome P450: 20, 6
- Phenylalanine, tyrosine and tryptophan biosynthesis: 19, 32
- Arginine and proline metabolism: 18, 21
- Valine, leucine and isoleucine biosynthesis: 17, 13
- Alanine, aspartate and glutamate metabolism: 16, 21
- Glycine, serine and threonine metabolism: 16, 19
- Nicotinate and nicotinamide metabolism: 15, 20
- Folate biosynthesis: 15, 12
- Amino sugar and nucleotide sugar metabolism: 14, 16
- One carbon pool by folate: 14, 10
- Phenylalanine metabolism: 13, 22
- Galactose metabolism: 13, 12
- Pantothenate and CoA biosynthesis: 13, 16
- Starch and sucrose metabolism: 12, 19
- Pentose phosphate pathway: 12, 15
- Lysine biosynthesis: 12, 16
- Valine, leucine and isoleucine degradation: 11, 4
- Biosynthesis of unsaturated fatty acids: 11, 2
- Terpenoid backbone biosynthesis: 10, 8
- Drug metabolism - other enzymes: 9, 15
- Fructose and mannose metabolism: 8, 14
- Porphyrin and chlorophyll metabolism: 8, 15
- Fatty acid elongation: 8, 2
- Ubiquinone and other terpenoid-quinone biosynthesis: 8, 4
- Glycerophospholipid metabolism: 8, 6
- Vitamin B6 metabolism: 7, 5
- Tryptophan metabolism: 7, 6
- Peptidoglycan biosynthesis: 7, 8
- Citrate cycle (TCA cycle): 7, 5
- Butanoate metabolism: 6, 8
- Selenocompound metabolism: 6, 22
- Pyruvate metabolism: 6, 11
- Streptomycin biosynthesis: 6, 7
- Glucosinolate biosynthesis: 6, 1
- Glutathione metabolism: 5, 6
- Methane metabolism: 5, 5
- Histidine metabolism: 5, 4
- Aminobenzoate degradation: 4, 8
- Riboflavin metabolism: 4, 10
- Propanoate metabolism: 4, 6
- Drug metabolism - cytochrome P450: 4, 6
- Glyoxylate and dicarboxylate metabolism: 4, 7
- Benzoate degradation: 4, 4
- D-Alanine metabolism: 3, 5
- Retinol metabolism: 3, 6
- D-Glutamine and D-glutamate metabolism: 3, 4
- Inositol phosphate metabolism: 3, 4
- Thiamine metabolism: 3, 3
- Xylene degradation: 3, 4
- Sulfur metabolism: 3, 4
- Nitrotoluene degradation: 3, 1
- Styrene degradation: 2, 7
- Naphthalene degradation: 2, 9
- Fatty Acid Degradation: 2, 10
- Tyrosine metabolism: 2, 9
- Butirosin and neomycin biosynthesis: 2, 4
- Biotin metabolism: 2, 2
- Taurine and hypotaurine metabolism: 2, 3
- Chlorocyclohexane and chlorobenzene degradation: 2, 4
- molybdenum cofactor biosynthesis: 2, 4
- Glycerolipid metabolism: 2, 5
- Aminoacyl-tRNA biosynthesis: 2, 3
- Carbon fixation in photosynthetic organisms: 2, 3
- Phenylpropanoid biosynthesis: 2, 2
- Nitrogen metabolism: 2, 4
- Lipopolysaccharide biosynthesis: 2, 2
- Lipoic acid metabolism: 2, 1
- Pentose and glucuronate interconversions: 2, 2
- Sphingolipid metabolism: 2, 2
- Cyanoamino acid metabolism: 2, 1
- capsaicin biosynthesis: 2, 0
- pyoverdine I biosynthesis: 2, 0
- archaetidylserine and archaetidylethanolamine biosynthesis: 2, 0
- Chloroalkane and chloroalkene degradation: 1, 9
- beta-Alanine metabolism: 1, 1
- unsaturated, even numbered fatty acid beta-oxidation: 1, 1
- Limonene and pinene degradation: 1, 1
- Caprolactam degradation: 1, 1
- Biosynthesis of ansamycins: 1, 2
- pyruvate fermentation to acetate and lactate I: 1, 4
- superpathway of cytosolic glycolysis (plants), pyruvate dehydrogenase and TCA cycle: 1, 1
- N-Glycan biosynthesis: 1, 3
- Glycosphingolipid biosynthesis - ganglio series: 1, 1
- enterobacterial common antigen biosynthesis: 1, 1
- Carbon fixation pathways in prokaryotes: 1, 1
- Synthesis and degradation of ketone bodies: 1, 1
- trehalose degradation I (low osmolarity): 1, 1
- Phosphonate and phosphinate metabolism: 1, 1
- Polyketide sugar unit biosynthesis: 1, 1
- cyanate degradation: 1, 2
- Steroid hormone biosynthesis: 1, 1
- superpathway of seleno-compound metabolism: 1, 2
- Biosynthesis of siderophore group nonribosomal peptides: 1, 1
- glycerol degradation V: 1, 1
- lactose degradation II: 1, 1
- L-lysine biosynthesis I: 1, 0
- iron reduction and absorption: 1, 0
- assimilatory sulfate reduction II: 1, 0
- L-methionine biosynthesis IV (archaea): 1, 0
- Monoterpenoid biosynthesis: 1, 0
- rubber biosynthesis: 1, 0
- nitrate reduction I (denitrification): 1, 0
- poly(ribitol phosphate) wall teichoic acid biosynthesis I (B. subtilis): 1, 0
- indole-3-acetate degradation: 1, 0
- 4-aminophenol degradation: 1, 0
- Bisphenol degradation: 1, 0
- nitrate reduction V (assimilatory): 1, 0
- nitrogen fixation I (ferredoxin): 1, 0
- hydrogen production I: 1, 0

Biomass reaction Biomass Reaction: 0.4 Protein biosynthesis + 0.15 RNA transcription + 0.05 DNA replication + 0.05 Lipid + 0.2 Cell Wall polymer + 0.2 Cofactor Pool + 20 H2O + 20 ATP => Biomass + 20 ADP + 20 Phosphate